Cardiolipin Biosynthesis CL(14:0/15:0/18:1(11Z)/20:4(8Z,11Z,14Z,17Z)) (SMP0096484, PW097507)

Organism: Drosophila melanogaster
Category: Metabolite Pathway / Metabolic

Description
Cardiolipin (CL) is an important component of the inner mitochondrial membrane where it constitutes about 20% of the total lipid composition. It is essential for the optimal function of numerous enzymes that are involved in mitochondrial energy metabolism (Wikipedia). Cardiolipin biosynthesis occurs mainly in the mitochondria, but there also exists an alternative synthesis route for CDP-diacylglycerol that takes place in the endoplasmic reticulum. This second route may supplement this pathway. All membrane-localized enzymes are coloured dark green in the image. First, dihydroxyacetone phosphate (or glycerone phosphate) from glycolysis is used by the cytosolic enzyme glycerol-3-phosphate dehydrogenase [NAD(+)] to synthesize sn-glycerol 3-phosphate. Second, the mitochondrial outer membrane enzyme glycerol-3-phosphate acyltransferase esterifies an acyl-group to the sn-1 position of sn-glycerol 3-phosphate to form 1-acyl-sn-glycerol 3-phosphate (lysophosphatidic acid or LPA). Third, the enzyme 1-acyl-sn-glycerol-3-phosphate acyltransferase converts LPA into phosphatidic acid (PA or 1,2-diacyl-sn-glycerol 3-phosphate) by esterifying an acyl-group to the sn-2 position of the glycerol backbone. PA is then transferred to the inner mitochondrial membrane to continue cardiolipin synthesis. Fourth, magnesium-dependent phosphatidate cytidylyltransferase catalyzes the conversion of PA into CDP-diacylglycerol. Fifth, CDP-diacylglycerol--glycerol-3-phosphate 3-phosphatidyltransferase synthesizes phosphatidylglycerophosphate (PGP). Sixth, phosphatidylglycerophosphatase and protein-tyrosine phosphatase dephosphorylates PGP to form phosphatidylglycerol (PG). Last, cardiolipin synthase catalyzes the synthesis of cardiolipin by transferring a phosphatidyl group from a second CDP-diacylglycerol to PG. It requires a divalent metal cation cofactor.

Proteins
Phosphatidate cytidylyltransferase (CdsA-RA, B6IDT4); BcDNA.GH07066 (mino, Q9Y137); 1-acyl-sn-glycerol-3-phosphate acyltransferase (Agpat1, Q9VYJ4); Glycerol-3-phosphate dehydrogenase [NAD(+)], cytoplasmic (Gpdh, Q9VML0); CDP-diacylglycerol--glycerol-3-phosphate 3-phosphatidyltransferase (PL D, Q9VE36); Phosphatidylglycerophosphatase and protein-tyrosine phosphatase 1 (PTPMT1, Q9VCI6); Probable cardiolipin synthase (CMP-forming) (CLS, Q9VBN4)

Metabolites
CDP-DG(14:0/15:0); CDP-DG(18:1(11Z)/20:4(8Z,11Z,14Z,17Z)); CL(14:0/15:0/18:1(11Z)/20:4(8Z,11Z,14Z,17Z)); Coenzyme A; Cytidine monophosphate; Cytidine triphosphate; Dihydroxyacetone phosphate; Glycerol 3-phosphate; Hydrogen Ion; LPA(14:0/0:0); NAD; NADH; PA(14:0/15:0); PG(14:0/15:0); PGP(14:0/15:0); Pentadecanoyl-CoA; Phosphate; Pyrophosphate; Tetradecanoyl-CoA; Water

Reactions
1. NADH + Dihydroxyacetone phosphate + Hydrogen Ion => NAD + Glycerol 3-phosphate; catalyst: Glycerol-3-phosphate dehydrogenase [NAD(+)], cytoplasmic (Gpdh)
2. Tetradecanoyl-CoA + Glycerol 3-phosphate => Coenzyme A + LPA(14:0/0:0); catalyst: BcDNA.GH07066 (mino)
3. Pentadecanoyl-CoA + LPA(14:0/0:0) => Coenzyme A + PA(14:0/15:0); catalyst: 1-acyl-sn-glycerol-3-phosphate acyltransferase (Agpat1)
4. Transport: PA(14:0/15:0) [Mitochondrial Outer Membrane] => PA(14:0/15:0) [Mitochondrial Inner Membrane]
5. Cytidine triphosphate + PA(14:0/15:0) => CDP-DG(14:0/15:0) + Pyrophosphate; catalyst: Phosphatidate cytidylyltransferase (CdsA-RA); EC 2.7.7.41
6. CDP-DG(14:0/15:0) + Glycerol 3-phosphate => Cytidine monophosphate + PGP(14:0/15:0); catalyst: CDP-diacylglycerol--glycerol-3-phosphate 3-phosphatidyltransferase (PL D); EC 2.7.8.5
7. Water + PGP(14:0/15:0) => PG(14:0/15:0) + Phosphate; catalyst: Phosphatidylglycerophosphatase and protein-tyrosine phosphatase 1 (PTPMT1)
8. PG(14:0/15:0) + CDP-DG(18:1(11Z)/20:4(8Z,11Z,14Z,17Z)) => Cytidine monophosphate + CL(14:0/15:0/18:1(11Z)/20:4(8Z,11Z,14Z,17Z)); catalyst: Probable cardiolipin synthase (CMP-forming) (CLS)

Linked pathways
Glycolysis via Dihydroxyacetone phosphate

References
PMID 21676256, PMID 22409430, PMID 21985965, PMID 10731132, PMID 12537568, PMID 12537572